One subsystem of AGORA2 Enterococcus faecium EnGen0323, a genome-scale metabolic model of Enterococcus faecium EnGen0323, version 2.01: 7 reactions and 14 genes.

reaction | equation | compartment | EC | gene rule | PMID
tRNA uracil 4-sulfurtransferase | Adenylyl-[ThiS protein] + S-sulfanylcysteine-[IscS protein] + NADPH <-> AMP + HS-[IscS protein] + NADP+ + Thiocarboxy-[ThiS protein] | cytosol | - | 1158651.3.2482_15.peg | -
thiazole phosphate synthesis | ATP + L-cysteine + 1-deoxy-D-xylulose 5-phosphate + L-tyrosine -> 4-Hydroxy-benzyl alcohol + 4-Methyl-5-(2-phosphoethyl)-thiazole + L-alanine + AMP + CO2 + H2O + H+ + Diphosphate | cytosol | - | unknown genes and (UKO_RS09075 or E6A31_RS02355 [WP_002295158.1] or E6A31_RS02475 [WP_002287683.1] or WP_002348630.1 or E6A31_RS02360 [WP_002286736.1] or UKO_RS07145) and unknown genes | -
Thiamin Pyrophosphokinase (Ec 2.7.6.2) | ATP + Thiamin -> AMP + H+ + Thiamine diphosphate | cytosol | 2.7.6.2 | UKO_RS13820 | -
thiaminase | H2O + Thiamin -> 4-Amino-5-hydroxymethyl-2-methylpyrimidine + 4-Methyl-5-(2-hydroxyethyl)-thiazole + H+ | cytosol | 3.5.99.2 | nagB [WP_002287787.1] or UKO_RS09880 | -
hydroxymethylpyrimidine kinase (ATP) | 4-Amino-5-hydroxymethyl-2-methylpyrimidine + ATP -> 4-Amino-2-methyl-5-phosphomethylpyrimidine + ADP + H+ | cytosol | 2.7.1.49 | UKO_RS18920 | -
phosphomethylpyrimidine kinase | 4-Amino-2-methyl-5-phosphomethylpyrimidine + ATP -> 2-Methyl-4-amino-5-hydroxymethylpyrimidine diphosphate + ADP | cytosol | 2.7.4.7 | 1158651.3.1601_18.peg | -
thiamine-phosphate kinase | ATP + Thiamin monophosphate -> ADP + Thiamine diphosphate | cytosol | 2.7.4.16 | UKO_RS14035 or E6A31_RS01105 [WP_002288233.1] | -

Subsystem: Thiamine metabolism